KBase model GCF_000007865.1: Glycine, serine and threonine metabolism
Organism: Mycobacterium avium subsp. paratuberculosis K-10
21 reactions and 29 genes.
The model file names no subsystems; reactions are grouped by the subsystem or pathway that their identifiers have in BiGG, VMH, KEGG or MetaCyc, so a group may be only a fragment of its pathway.

reaction | equation | compartment | EC | gene rule | PMID
rxn00337_c0: ATP:L-aspartate 4-phosphotransferase | ATP + L-Aspartate <-> ADP + 4-Phospho-L-aspartate | cytosol | 2.7.2.4 | MAP_RS01575 | -
rxn01643_c0: L-Aspartate-4-semialdehyde:NADP+ oxidoreductase (phosphorylating) | NADPH + H+ + 4-Phospho-L-aspartate -> NADP + Phosphate + L-Aspartate4-semialdehyde | cytosol | 1.2.1.11 | MAP_RS01570 | -
rxn01301_c0: L-Homoserine:NAD+ oxidoreductase | NAD + L-Homoserine <-> NADH + H+ + L-Aspartate4-semialdehyde | cytosol | 1.1.1.3 | MAP_RS12590 | -
rxn01302_c0: L-Homoserine:NADP+ oxidoreductase | NADP + L-Homoserine <-> NADPH + H+ + L-Aspartate4-semialdehyde | cytosol | 1.1.1.3 | MAP_RS12590 | -
rxn01102_c0: ATP:(R)-glycerate 3-phosphotransferase | ATP + Glycerate <-> ADP + H+ + 3-Phosphoglycerate | cytosol | 2.7.1.31 | MAP_RS09880 | -
rxn01101_c0: 3-Phospho-D-glycerate:NAD+ 2-oxidoreductase | NAD + 3-Phosphoglycerate <-> NADH + H+ + 3-Phosphonooxypyruvate | cytosol | 1.1.1.95 | MAP_RS00655 and MAP_RS15540 and MAP_RS01790 and MAP_RS21520 | -
rxn02914_c0: 3-Phosphoserine:2-oxoglutarate aminotransferase | 2-Oxoglutarate + phosphoserine <-> L-Glutamate + 3-Phosphonooxypyruvate | cytosol | 2.6.1.52 | MAP_RS04200 | -
rxn00269_c0: glycine:oxygen oxidoreductase (deaminating) | H2O + O2 + Glycine -> NH3 + H2O2 + Glyoxalate | cytosol | 1.4.3.19, 1.4.3.2, 1.4.3.3 | MAP_RS19995 | -
rxn01300_c0: ATP:L-homoserine O-phosphotransferase | ATP + L-Homoserine <-> ADP + H+ + O-Phospho-L-homoserine | cytosol | 2.7.1.39 | MAP_RS12580 | -
rxn01069_c0: O-phospho-L-homoserine phosphate-lyase (adding water;L-threonine-forming) | H2O + O-Phospho-L-homoserine -> Phosphate + L-Threonine | cytosol | 4.2.3.1, 4.2.99.2 | MAP_RS12585 | -
rxn00737_c0: L-threonine ammonia-lyase (2-oxobutanoate-forming) | L-Threonine -> NH3 + 2-Oxobutyrate | cytosol | 4.3.1.19 | MAP_RS06415 | -
rxn00420_c0: O-phospho-L-serine phosphohydrolase | H2O + phosphoserine -> Phosphate + L-Serine | cytosol | 3.1.3.3 | MAP_RS01915 or (MAP_RS20495 and MAP_RS15845 and MAP_RS11715 and MAP_RS02110) | -
rxn00692_c0: 5,10-Methylenetetrahydrofolate:glycine hydroxymethyltransferase | H2O + Glycine + 5-10-Methylenetetrahydrofolate <-> L-Serine + Tetrahydrofolate | cytosol | 2.1.2.1 | MAP_RS13750 | -
rxn01964_c0: L-serine hydro-lyase [adding 1-C-(indol-3-yl)glycerol 3-phosphate; L-tryptophan and glyceraldehyde-3-phosphate-forming] | L-Serine + Indoleglycerol phosphate -> H2O + L-Tryptophan + Glyceraldehyde3-phosphate | cytosol | 4.2.1.20 | MAP_RS06635 and MAP_RS06630 | -
rxn06600_c0: S-aminomethyldihydrolipoylprotein:(6S)-tetrahydrofolate aminomethyltransferase (ammonia-forming) | Tetrahydrofolate + S-Aminomethyldihydrolipoylprotein -> NH3 + 5-10-Methylenetetrahydrofolate + Dihydrolipolprotein | cytosol | 2.1.2.10 | MAP_RS09910 and MAP_RS07840 | -
rxn06493_c0: dihydrolipoylprotein:NAD+ oxidoreductase | NAD + Dihydrolipolprotein <-> NADH + H+ + Lipoylprotein | cytosol | 1.8.1.4 | MAP_RS17605 or (MAP_RS07865 and MAP_RS07840) or MAP_RS07840 | -
rxn06377_c0: glycine:lipoylprotein oxidoreductase (decarboxylating and acceptor-aminomethylating) | Glycine + H+ + Lipoylprotein -> CO2 + S-Aminomethyldihydrolipoylprotein | cytosol | 1.4.4.2 | MAP_RS07865 | -
rxn00742_c0: L-cystathionine cysteine-lyase (deaminating; 2-oxobutanoate-forming) | H2O + Cystathionine -> NH3 + L-Cysteine + 2-Oxobutyrate | cytosol | 4.4.1.1 | MAP_RS05225 and MAP_RS15640 | -
rxn10770_c0: choline dehydrogenase | NAD + Choline <-> NADH + H+ + Betaine aldehyde | cytosol | 1.1.1.1 | MAP_RS18890 | -
rxn01867_c0: p-cumic alcohol:NAD+ oxidoreductase | H2O + NAD + Betaine aldehyde -> NADH + 2 H+ + BET | cytosol | 1.2.1.8 | MAP_RS13180 | -
rxn01868_c0: p-Cumic alcohol:NADP+ oxidoreductase | H2O + NADP + Betaine aldehyde -> NADPH + 2 H+ + BET | cytosol | 1.2.1.8 | MAP_RS13180 | -

Genes: MAP_RS13180, MAP_RS17605, MAP_RS07865, MAP_RS07840, MAP_RS01575, MAP_RS09880, MAP_RS13750, MAP_RS19995, MAP_RS12590, MAP_RS01570, MAP_RS06415, MAP_RS12580, MAP_RS01915, MAP_RS20495, MAP_RS15845, MAP_RS11715, MAP_RS02110, MAP_RS12585, MAP_RS00655, MAP_RS15540, MAP_RS01790, MAP_RS21520, MAP_RS09910, MAP_RS05225, MAP_RS15640, MAP_RS18890, MAP_RS06635, MAP_RS06630, MAP_RS04200